TCA cycle III (animals) in an organism or community that the file does not name
Subsystem of miBC2022_Pumilibacter_muris_CLA_AA_M08-draft (thh32/MiMiC2), a genome-scale metabolic model of an organism or community that the file does not name. It holds 9 reactions and 3 genes.

reaction | equation | compartment | EC | gene rule | PMID
rxn00256_c0: acetyl-CoA:oxaloacetate C-acetyltransferase (thioester-hydrolysing) | H2O + Acetyl-CoA + Oxaloacetate → H+ + CoA + Citrate | cytosol | 2.3.3.16, 2.3.3.1, 4.1.3.7 | NODE_1_length_542186_cov_348.989008_158300_159664 | -
rxn00973_c0: citrate hydroxymutase | Citrate ⇌ Isocitrate | cytosol | 4.2.1.3, 4.2.1.4 | NODE_3_length_264418_cov_367.729160_202343_204253 | -
rxn01388_c0: isocitrate hydro-lyase (cis-aconitate-forming) | Isocitrate ⇌ H2O + cis-Aconitate | cytosol | 4.2.1.3, 4.2.1.4 | NODE_3_length_264418_cov_367.729160_202343_204253 | -
rxn00974_c0: citrate hydro-lyase (cis-aconitate-forming) | Citrate ⇌ H2O + cis-Aconitate | cytosol | 4.2.1.3, 4.2.1.4 | NODE_3_length_264418_cov_367.729160_202343_204253 | -
rxn15280_c0: isocitrate hydro-lyase (cis-aconitate-forming) | D-threo-Isocitric acid ⇌ H2O + cis-Aconitate | cytosol | 4.2.1.3, 4.2.1.4 | NODE_3_length_264418_cov_367.729160_202343_204253 | -
rxn15281_c0: isocitrate hydro-lyase (cis-aconitate-forming) | D-erythro-Isocitric acid ⇌ H2O + cis-Aconitate | cytosol | 4.2.1.3, 4.2.1.4 | NODE_3_length_264418_cov_367.729160_202343_204253 | -
rxn15171_c0: citrate hydroxymutase | Citrate ⇌ D-threo-Isocitric acid | cytosol | 4.2.1.3, 4.2.1.4 | NODE_3_length_264418_cov_367.729160_202343_204253 | -
rxn15172_c0: citrate hydroxymutase | Citrate ⇌ D-erythro-Isocitric acid | cytosol | 4.2.1.3, 4.2.1.4 | NODE_3_length_264418_cov_367.729160_202343_204253 | -
rxn00799_c0: (S)-malate hydro-lyase (fumarate-forming) | L-Malate ⇌ H2O + Fumarate | cytosol | 4.2.1.2 | NODE_2_length_407529_cov_358.911617_52129_53430 | -

Genes: NODE_1_length_542186_cov_348.989008_158300_159664, NODE_2_length_407529_cov_358.911617_52129_53430, NODE_3_length_264418_cov_367.729160_202343_204253